Amino sugar and nucleotide sugar metabolism in Lactobacillus kitasatonis DSM 16761 = JCM 1039
Subsystem of Lactobacillus kitasatonis DSM 16761 = JCM 1039 (Tjmoutinho/Lactobacillus), a genome-scale metabolic model of Lactobacillus kitasatonis DSM 16761 = JCM 1039. It holds 12 reactions and 9 genes.
The model file names no subsystems; reactions are grouped by the subsystem or pathway that their identifiers have in BiGG, VMH, KEGG or MetaCyc, so a group may be only a fragment of its pathway.

- CDPparatose <-> CDPtyvelose in the cytosol. CDP-3,6-dideoxy-D-glucose 2-epimerase (EC 5.1.3.10), encoded by 1423767_._3_._peg_._393.
- H2O + N-Acetyl-D-glucosamine 6-phosphate <-> Acetate + D-Glucosamine phosphate in the cytosol. N-Acetyl-D-glucosamine-6-phosphate amidohydrolase (EC 3.5.1.25), encoded by 1423767_._3_._peg_._1558.
- H2O + D-Glucosamine phosphate -> NH3 + D-fructose-6-phosphate in the cytosol. D-glucosamine-6-phosphate aminohydrolase (ketol isomerizing) (EC 3.5.99.6), encoded by 1423767_._3_._peg_._671.
- D-Glucosamine1-phosphate <-> D-Glucosamine phosphate in the cytosol. D-Glucosamine 1-phosphate 1,6-phosphomutase (EC 5.4.2.10), encoded by 1423767_._3_._peg_._1803.
- NADP + UDP-MurNAc <-> NADPH + H+ + UDP-N-acetylglucosamine enolpyruvate in the cytosol. UDP-N-acetylmuramate:NADP+ oxidoreductase (EC 1.1.1.158, 1.3.1.98), encoded by 1423767_._3_._peg_._1796.
- UDP-N-acetylglucosamine + Phosphoenolpyruvate <-> Phosphate + UDP-N-acetylglucosamine enolpyruvate in the cytosol. Phosphoenolpyruvate:UDP-N-acetyl-D-glucosamine 1-carboxyvinyl-transferase (EC 2.5.1.7), encoded by 1423767_._3_._peg_._984.
- Acetyl-CoA + D-Glucosamine1-phosphate -> CoA + H+ + N-Acetyl-D-glucosamine1-phosphate in the cytosol. Acetyl-CoA:D-glucosamine-1-phosphate N-acetyltransferase (EC 2.3.1.157), encoded by 1423767_._3_._peg_._997 and 1423767_._3_._peg_._997.
- UTP + N-Acetyl-D-glucosamine1-phosphate <-> PPi + UDP-N-acetylglucosamine in the cytosol. UTP:N-acetyl-alpha-D-glucosamine-1-phosphate uridylyltransferase (EC 2.7.7.23), encoded by 1423767_._3_._peg_._997 and 1423767_._3_._peg_._997.
- H2O + UDP-N-acetylglucosamine -> UDP + N-Acetyl-D-mannosamine in the cytosol. UDP-N-acetyl-D-glucosamine 2-epimerase (EC 3.2.1.183, 5.1.3.14), encoded by 1423767_._3_._peg_._393.
- UDP-N-acetylglucosamine <-> UDP-N-acetyl-D-galactosamine in the cytosol. UDP-N-acetyl-D-glucosamine 4-epimerase (EC 5.1.3.2, 5.1.3.7), encoded by 1423767_._3_._peg_._481.
- UDP-N-acetylglucosamine <-> UDP-N-acetyl-D-mannosamine in the cytosol. UDP-N-acetyl-D-glucosamine 2-epimerase (EC 5.1.3.14), encoded by 1423767_._3_._peg_._393.
- ATP + D-Galacturonate <-> ADP + H+ + D-Galacturonate 1-phosphate in the cytosol. ATP:D-galacturonate 1-phosphotransferase (EC 2.7.1.44), encoded by 1423767_._3_._peg_._356.